645463.57.PATRIC.KEGGprot.bhi (csbl/cdifficile_diet_interactions): Phenylpropanoid biosynthesis
Organism: an organism or community that the file does not name
4 reactions and 4 genes.
The model file names no subsystems; reactions are grouped by the subsystem or pathway that their identifiers have in BiGG, VMH, KEGG or MetaCyc, so a group may be only a fragment of its pathway.
Gene identifiers with a prefix, such as din:Selin_2041, appear to be sequence matches in KEGG and can belong to other species.

reaction | equation | compartment | EC | gene rule | PMID
rxn02118_c: phenylacrylic acid decarboxylase | 4-Coumarate + H+ → 4-Vinylphenol + CO2 | cytosol | 4.1.1.- | din:Selin_2041 | -
rxn02415_c: rxn02415 | Caffeate + H+ → 3,4-Dihydroxystyrene + CO2 | cytosol | 4.1.1.- | din:Selin_2041 | -
rxn33569_c: Beta-D-Glucosyl-2-Coumarinate Glucohydrolase | beta-D-Glucosyl-2-coumarinate + H2O ⇌ 2-Coumarinate + beta-D-Glucose | cytosol | 3.2.1.21 | noa:BKM31_32915 or now:GBF35_11770 | -
rxn33703_c: S-Adenosyl-L-Methionine:Caffeoyl-Coa 3-O-Methyltransferase | 5-Hydroxyferuloyl-CoA + S-Adenosyl-L-methionine ⇌ Sinapoyl-CoA + S-Adenosyl-homocysteine + H+ | cytosol | 2.1.1.104 | bce:BC4378 | -